blankName (saracardoso/Metabolic_Models): Fatty acid oxidation (part 3 of 3)
Organism: Homo sapiens
455 reactions and 65 genes.

reaction | equation | compartment | EC | gene rule | PMID
MAR03507: RE3173R | H+ + NADPH + trans,cis,cis,cis,cis-2,12,15,18,21-tetracosapentaenoyl-CoA <-> 12,15,18,21-tetracosatetraenoyl-CoA + NADP+ | endoplasmic reticulum | - | ELOVL1 | 10970790
MAR03404: RE3120R | (5Z,8Z,11Z,14Z,17Z)-eicosapentaenoyl-CoA + H+ + malonyl-CoA -> CO2 + CoA + 3-oxo-docosa-7,10,13,16,19-all-cis-pentaenoyl-CoA | endoplasmic reticulum | 1.2.1.48 | ELOVL5 or ELOVL1 or ELOVL6 or ELOVL2 | 10970790
MAR03405: RE3121R | H+ + NADPH + 3-oxo-docosa-7,10,13,16,19-all-cis-pentaenoyl-CoA <-> NADP+ + 3(S)-hydroxy-docosa-7,10,13,16,19-all-cis-pentaenoyl-CoA | endoplasmic reticulum | 6.2.1.24 | ELOVL1 | 10970790
MAR03410: RE3122R | 3(S)-hydroxy-docosa-7,10,13,16,19-all-cis-pentaenoyl-CoA <-> H2O + 2-trans-7,10,13,16,19-all-cis-docosahexaenoyl-CoA | endoplasmic reticulum | 1.2.1.48 | ELOVL1 | 10970790
MAR03403: RE3119R | H+ + NADPH + 2-trans-7,10,13,16,19-all-cis-docosahexaenoyl-CoA <-> (7Z,10Z,13Z,16Z,19Z)-docosapentaenoyl-CoA + NADP+ | endoplasmic reticulum | 1.14.11.18 | ELOVL1 | 10970790
MAR03437: RE3147C | (4Z,7Z,10Z,13Z,16Z,19Z)-docosahexaenoyl-CoA + 3 H+ + NADPH -> (7Z,10Z,13Z,16Z)-docosatetraenoyl-CoA + NADP+ | cytosol | - | - | 10970790 Closed in the default model.
MAR03439: RE3148C | (7Z,10Z,13Z,16Z)-docosatetraenoyl-CoA + malonyl-CoA -> 3-oxo-tetracosa-9,12,15,18,21-all-cis-pentaenoyl-CoA + CO2 + CoA + H+ | cytosol | - | ELOVL5 or ELOVL4 or ELOVL6 or ELOVL2 | 10970790 Closed in the default model.
MAR03438: RE3147R | (4Z,7Z,10Z,13Z,16Z,19Z)-docosahexaenoyl-CoA + 3 H+ + NADPH <-> (7Z,10Z,13Z,16Z)-docosatetraenoyl-CoA + NADP+ | endoplasmic reticulum | - | ELOVL1 | 10970790
MAR03485: RE3161R | H+ + linoleoyl-CoA + malonyl-CoA -> CO2 + CoA + 3-oxoeicosa-cis,cis-11,14-dienoyl-CoA | endoplasmic reticulum | - | ELOVL5 or ELOVL1 or ELOVL6 or ELOVL2 | 10970790
MAR03487: RE3162R | H+ + NADPH + 3-oxoeicosa-cis,cis-11,14-dienoyl-CoA <-> NADP+ + (3S)-hydroxy-eicosa-cis,cis-11,14-dienoyl-CoA | endoplasmic reticulum | - | ELOVL1 | 10970790
MAR03490: RE3163R | (3S)-hydroxy-eicosa-cis,cis-11,14-dienoyl-CoA <-> H2O + trans,cis,cis-2,11,14-eicosatrienoyl-CoA | endoplasmic reticulum | - | ELOVL1 | 10970790
MAR03492: RE3164R | H+ + NADPH + trans,cis,cis-2,11,14-eicosatrienoyl-CoA <-> (11Z,14Z)-eicosadienoyl-CoA + NADP+ | endoplasmic reticulum | - | ELOVL1 | 10970790
MAR03494: RE3165R | dihomo-gamma-linolenoyl-CoA + H+ + malonyl-CoA -> CO2 + CoA + 3-oxo-docosa-cis,cis,cis-10,13,16-trienoyl-CoA | endoplasmic reticulum | - | ELOVL5 or ELOVL1 or ELOVL6 or ELOVL2 | 10970790
MAR03495: RE3166R | H+ + NADPH + 3-oxo-docosa-cis,cis,cis-10,13,16-trienoyl-CoA <-> NADP+ + 3(S)-hydroxy-10,13,16-all-cis-docosatrienoyl-CoA | endoplasmic reticulum | 6.2.1.3 | ELOVL1 | 10970790
MAR03496: RE3167R | 3(S)-hydroxy-10,13,16-all-cis-docosatrienoyl-CoA <-> H2O + trans,cis,cis,cis-2,10,13,16-docosatetraenoyl-CoA | endoplasmic reticulum | 1.3.1.70 | ELOVL1 | 10970790
MAR03497: RE3168R | H+ + NADPH + trans,cis,cis,cis-2,10,13,16-docosatetraenoyl-CoA <-> 10,13,16-docosatrienoyl-CoA + NADP+ | endoplasmic reticulum | 2.3.1.16 | ELOVL1 | 10970790
MAR04438: Transport of 2-Methylcrotonoyl Coenzyme A into Cytosol | tiglyl-CoA [mitochondria] <-> tiglyl-CoA [cytosol] | several | - | DBI | 20511713, 11859412, 16908521, 8001684
MAR04439: Transport of (R)-3-Hydroxybutanoyl Coenzyme A into Cytosol | (R)-3-hydroxybutanoyl-CoA [mitochondria] <-> (R)-3-hydroxybutanoyl-CoA [cytosol] | several | - | DBI | 20511713, 11859412, 16908521, 8001684
MAR04463: Transport of Decenoyl Carnitine into Extra Cellular Space | Decenoyl Carnitine [cytosol] -> Decenoyl Carnitine [extracellular] | several | - | - | 19720082 Closed in the default model.
MAR04659: Transport of Butyryl Carnitine into the Extra Cellular Space | O-butanoylcarnitine [cytosol] -> O-butanoylcarnitine [extracellular] | several | 1.1.1.62 | - | 19720082 Closed in the default model.
MAR04751: Transport of Octenoyl Carnitine into the Extra Cellular Space | Octenoyl Carnitine [cytosol] -> Octenoyl Carnitine [extracellular] | several | - | - | 12828998 Closed in the default model.
MAR04753: Transport of Octanoyl Carnitine into the Extra Cellular Space | L-octanoylcarnitine [cytosol] -> L-octanoylcarnitine [extracellular] | several | - | - | 19720082 Closed in the default model.
MAR04783: Transport of Decanoate (N-C10:0) into the E.R. by Diffusion | decanoic acid [cytosol] <-> decanoic acid [endoplasmic reticulum] | several | - | - | 20086080, 16829065, 19801636, 10446294
MAR06348: Fatty Acid Omega Oxidation (Mc10->W-Ohmc10), Endoplasmatic Reticulum | H+ + NADPH + O2 + decanoic acid -> H2O + NADP+ + W-Hydroxydecanoicacid | endoplasmic reticulum | - | CYP4F2 and CYP4F3 | -
MAR06724: Transport of W-Hydroxydecanoic Acid by Diffusion | W-Hydroxydecanoicacid [endoplasmic reticulum] <-> W-Hydroxydecanoicacid [cytosol] | several | - | - | 10331655, 11478366
MAR06376: Fatty Acid Omega Oxidation (W-Ohmc10->Dc10) | H2O + 2 NAD+ + W-Hydroxydecanoicacid -> 3 H+ + 2 NADH + Sebacicacid | cytosol | - | ALDH3A2 and ADH5 | -
MAR06804: Activation of Sebacic Acidd | ATP + CoA + Sebacicacid -> AMP + PPi + Sebacoyl Coenzyme A | cytosol | - | - | 16103133
MAR06805: Transport of Sebacic Acid into Cytosol (Diffusion) | Sebacicacid [peroxisome] <-> Sebacicacid [cytosol] | several | - | - | 20086080, 16829065, 19801636, 10446294
MAR04798: Transport of Dodecenoyl Carnitine into Extra Cellular Space | Dodecenoyl Carnitine [cytosol] -> Dodecenoyl Carnitine [extracellular] | several | - | - | 20026021 Closed in the default model.
MAR04801: Transport of Decadienoyl Carnitine into the Extra Cellular Space | Decadienoyl Carnitine [cytosol] -> Decadienoyl Carnitine [extracellular] | several | - | - | 21215187 Closed in the default model.
MAR04805: Absorption Or Uptake of 13-Docosenoic Acid into Cells | ATP [cytosol] + cis-erucic acid [extracellular] + CoA [cytosol] -> AMP [cytosol] + PPi [cytosol] + 13-Docosenoyl Coenzyme A [cytosol] | several | - | SLC27A5 or SLC27A6 or SLC27A1 or SLC27A2 or SLC27A3 or SLC27A4 | 16868315, 17901542, 16357361, 17495600 Closed in the default model.
MAR04807: Transport of Docosanoic Acid by Diffusion | behenic acid [cytosol] <-> behenic acid [endoplasmic reticulum] | several | - | - | 10331655, 11478365
MAR05425: Fatty Acid Omega Oxidation by Hydroxylases (C22->C22Dc), Endoplasmatic Reticulum | behenic acid + 2 H+ + 3 NADPH + 3 O2 -> 4 H2O + 3 NADP+ + Docosanedioicacid | endoplasmic reticulum | - | CYP4F2 and CYP4F3 | 15716582, 19783438 Closed in the default model.
MAR04809: Transport of Docosanedioic Acid by Diffusion | Docosanedioicacid [endoplasmic reticulum] -> Docosanedioicacid [cytosol] | several | - | - | 10331655, 11478366 Closed in the default model.
MAR04813: Excretion of Docosanedioic Acid | Docosanedioicacid [cytosol] <-> Docosanedioicacid [extracellular] | several | - | - | 15716582
MAR05427: Fatty Acid Omega Oxidation (C22->W-Ohc22), Endoplasmatic Reticulum | behenic acid + NADPH + O2 -> H2O + NADP+ + W-Hydroxydocosanoicacid | endoplasmic reticulum | - | CYP4F2 and CYP4F3 | 15716582, 19783438
MAR06769: Transport of W-Hydroxydocosanoic Acid by Diffusion | W-Hydroxydocosanoicacid [endoplasmic reticulum] <-> W-Hydroxydocosanoicacid [cytosol] | several | - | - | 10331655, 11478366
MAR06350: Fatty Acid Omega Oxidation (W-Ohc22->C22Dc) | H2O + 2 NAD+ + W-Hydroxydocosanoicacid -> 2 H+ + 2 NADH + Docosanedioicacid | cytosol | - | ALDH3A2 and ADH5 | 15716582
MAR04968: Fatty Acid Beta Oxidation (C10:1->C8:0), Peroxisomal | (2E)-decenoyl-CoA + CoA + H2O + NAD+ -> acetyl-CoA + H+ + NADH + octanoyl-CoA | peroxisome | - | ACAA1 and EHHADH and HSD17B4 | 20558530
MAR05069: Fatty Acid Beta Xoidation (C12:1->C10), Peroxisomal | (2E)-dodecenoyl-CoA + CoA + H2O + NAD+ -> acetyl-CoA + decanoyl-CoA + H+ + NADH | peroxisome | - | ACAA1 and EHHADH and HSD17B4 | 10709653, 11296696, 11330072, 16766224
MAR05186: Fatty Acid Alpha Oxidation (2-Hydroxyphytanoyl Coenzyme A) (NADP), Peroxisomal | 2-hydroxyphytanoyl-CoA + H2O + NADP+ -> formyl-CoA + 2 H+ + NADPH + pristanic acid | peroxisome | - | ALDH3A2 and HACL1 | 11356164, 8144536
MAR05187: Fatty Acid Alpha Oxidation (2-Hydroxyphytanoyl Coenzyme A) (NAD), Peroxisomal | 2-hydroxyphytanoyl-CoA + H2O + NAD+ -> formyl-CoA + 2 H+ + NADH + pristanic acid | peroxisome | - | ALDH3A2 and HACL1 | 11591435 Closed in the default model.
MAR05341: Fatty Acid Omega Oxidation (C16->W-Ohc16), Endoplasmatic Reticulum | H+ + NADPH + O2 + palmitate -> H2O + NADP+ + 16-hydroxyhexadecanoic acid | endoplasmic reticulum | - | CYP4F2 and CYP4F3 | 4703570, 9827430, 15060085 Closed in the default model.
MAR06773: Transport of W-Hydroxypalmitic Acid by Diffusion | 16-hydroxyhexadecanoic acid [endoplasmic reticulum] -> 16-hydroxyhexadecanoic acid [cytosol] | several | - | - | 10331655, 11478366 Closed in the default model.
MAR06349: Fatty Acid Omega Oxidation (W-Ohc16->C16Dc) | 16-hydroxyhexadecanoic acid + H2O + 2 NAD+ -> 3 H+ + 2 NADH + Hexadecanediocacid | cytosol | - | ALDH3A2 and ADH5 | 15060085, 4062873
MAR06498: Transport of Hexadecanedioc Acid by Diffusion | Hexadecanediocacid [cytosol] <-> Hexadecanediocacid [endoplasmic reticulum] | several | - | - | 10331655, 11478366
MAR05334: Fatty Acid Activation (C16Dc), Endoplasmatic Reticulum | ATP + CoA + Hexadecanediocacid -> AMP + PPi + Hexadecanedioyl Coenzyme A | endoplasmic reticulum | - | ACSL5 | 15060085, 4062873
MAR06499: Transport of Hexadecanedioyl Coa | Hexadecanedioyl Coenzyme A [endoplasmic reticulum] <-> Hexadecanedioyl Coenzyme A [cytosol] | several | - | DBI | 20511713, 11859412, 16908521, 8001684
MAR06502: Transport of Hexadecanedioyl Coa | Hexadecanedioyl Coenzyme A [endoplasmic reticulum] -> Hexadecanedioyl Coenzyme A [peroxisome] | several | - | DBI | 20511713, 11859412, 16908521, 8001684
MAR05331: Fatty Acid Beta Oxidation (C16Dc->C14Dc), Peroxisomal | CoA + H2O + NAD+ + O2 + Hexadecanedioyl Coenzyme A -> acetyl-CoA + H+ + H2O2 + NADH + Tetradecanedioyl Coenzyme A | peroxisome | - | ACAA1 and EHHADH and HSD17B4 and ACOX1 | 15060085, 9827430
MAR05182: Fatty Acid Beta Oxidation (C14Dc->C12Dc), Peroxisomal | CoA + H2O + NAD+ + O2 + Tetradecanedioyl Coenzyme A -> acetyl-CoA + H+ + H2O2 + NADH + Dodecanedioyl Coenzyme A | peroxisome | - | ACAA1 and EHHADH and HSD17B4 and ACOX1 | 15060085, 9827430, 12651823
MAR04509: Thioesterification of Dodecanedioyl Coenzyme A for Release into Cytosol | H2O + Dodecanedioyl Coenzyme A -> CoA + H+ + Dodecanedioic Acid | peroxisome | - | ACOT8 | 15007068, 18538142, 16141203
MAR04515: Transport of Dodecanedioic Acid by Diffusion | Dodecanedioic Acid [peroxisome] <-> Dodecanedioic Acid [cytosol] | several | - | - | 20086080, 16829065, 19801636, 10446294
MAR04511: Activation of Dodecanedioic Acid | ATP + CoA + Dodecanedioic Acid -> AMP + PPi + Dodecanedioyl Coenzyme A | cytosol | - | - | 16103133 Closed in the default model.
MAR05100: Fatty Acid Beta Oxidation (C12Dc->C10Dc), Peroxisomal | CoA + H2O + NAD+ + O2 + Dodecanedioyl Coenzyme A -> acetyl-CoA + H+ + H2O2 + NADH + Sebacoyl Coenzyme A | peroxisome | - | ACAA1 and EHHADH and HSD17B4 and ACOX1 | 15060085, 9827430, 20543534
MAR05026: Fatty Acid Beta Oxidation (C10Dc->C8Dc) | CoA + H2O + NAD+ + O2 + Sebacoyl Coenzyme A -> acetyl-CoA + H+ + H2O2 + NADH + Suberyl Coenzyme A | peroxisome | - | ACAA1 and EHHADH and HSD17B4 and ACOX1 | 15060085, 9827430
MAR06345: Fatty Acid Beta Oxidation (C8Dc->C6Dc), Peroxisomal | CoA + H2O + NAD+ + O2 + Suberyl Coenzyme A -> acetyl-CoA + H+ + H2O2 + NADH + Adipoyl Coenzyme A | peroxisome | - | ACAA1 and EHHADH and HSD17B4 and ACOX1 | 15060085, 9827430
MAR04445: Production of Adipoyl Carnitine | L-carnitine + Adipoyl Coenzyme A <-> CoA + Adipoyl Carnitine | peroxisome | - | CROT | 15060085, 18264800, 20560540
MAR04447: Thioesterification of Adipoyl Coenzyme A for Release into Cytosol | H2O + Adipoyl Coenzyme A -> CoA + H+ + Adipic Acid | peroxisome | - | ACOT8 | 15007068, 18538142, 16141203
MAR04443: Transport into Cytosol (Diffusion) | Adipic Acid [peroxisome] <-> Adipic Acid [cytosol] | several | - | - | 20086080, 16829065, 19801636, 10446294
MAR04441: Activation of Adipic Acid for Formation of Adipoyl Carnitine | ATP + CoA + Adipic Acid -> AMP + PPi + Adipoyl Coenzyme A | cytosol | - | - | 16103133
MAR06285: Fatty Acid Beta Oxidation (C6Dc->C4Dc), Peroxisomal | CoA + H2O + NAD+ + O2 + Adipoyl Coenzyme A -> acetyl-CoA + H+ + H2O2 + NADH + succinyl-CoA | peroxisome | - | ACAA1 and EHHADH and HSD17B4 and ACOX1 | 15060085, 9827430
MAR06847: Production of Succinyl Carnitine | L-carnitine + succinyl-CoA <-> CoA + Succinyl Carnitine | peroxisome | - | CROT | 15060085, 18264800, 20560540
MAR06852: Thioesterification of Succinyl Coenzyme A for Release into Cytosol | H2O + succinyl-CoA -> CoA + H+ + succinate | peroxisome | - | ACOT8 or ACOT4 | 15007068, 18538142, 16141203 Closed in the default model.
MAR11529: Formation of 3-Hydroxy-Adipoyl Coa | H2O + O2 + Adipoyl Coenzyme A -> H2O2 + 3-Hydroxy-Adipoyl Coenzyme A | peroxisome | 1.3.3.6, 4.2.1.17 | (EHHADH and ACOX1) or (ECH1 and ACOX1) | 2739576
MAR11530: Formation of 3-Hydroxy-Adipate | H2O + 3-Hydroxy-Adipoyl Coenzyme A -> CoA + H+ + 3-Hydroxy-Adipate | peroxisome | - | - | 2739576
MAR06777: Thioesterification of Suberyl Coenzyme A for Release into Cytosol | H2O + Suberyl Coenzyme A -> CoA + H+ + Suberic Acid | peroxisome | - | ACOT8 | 15007068, 18538142, 16141203
MAR06821: Transport of Suberic Acid into Cytosol (Diffusion) | Suberic Acid [peroxisome] <-> Suberic Acid [cytosol] | several | - | - | 20086080, 16829065, 19801636, 10446294
MAR06833: Activation of Suberic Acid for Formation of Suberyl Carnitine | ATP + CoA + Suberic Acid -> AMP + PPi + Suberyl Coenzyme A | cytosol | - | - | 16103133
MAR06832: Production of Suberyl Carnitine | L-carnitine + Suberyl Coenzyme A <-> CoA + Suberyl Carnitine | peroxisome | - | CROT | 15060085, 18264800, 20560540
MAR11539: Formation of 3-Hydoxy-Suberyl Coa | H2O + O2 + Suberyl Coenzyme A -> H2O2 + 3-Hydoxy-Suberyl Coenzyme A | peroxisome | 1.3.3.6, 4.2.1.17 | (EHHADH and ACOX1) or (ECH1 and ACOX1) | -
MAR11540: Formation of 3-Hydoxy-Suberic Acid | H2O + 3-Hydoxy-Suberyl Coenzyme A -> CoA + H+ + 3-Hydoxy-Suberic Acid | peroxisome | - | - | -
MAR06809: Production of Sebacoyl Carnitine | L-carnitine + Sebacoyl Coenzyme A <-> CoA + Sebacoyl Carnitine | peroxisome | - | CROT | 15060085, 18264800, 20560540
MAR06810: Thioesterification of Sebacoylcoa for Release into Cytosol | H2O + Sebacoyl Coenzyme A -> CoA + H+ + Sebacicacid | peroxisome | - | ACOT8 | 15007068, 18538142, 16141203
MAR11534: Formation of 3-Hydroxy-Sebacoyl Coa | H2O + O2 + Sebacoyl Coenzyme A -> H2O2 + 3-Hydroxy-Sebacoyl Coenzyme A | peroxisome | 1.3.3.6, 4.2.1.17 | (EHHADH and ACOX1) or (ECH1 and ACOX1) | 8295400, 14708889, 1444166
MAR11535: Formation of 3-Hydroxy-Sebacic Acid | H2O + 3-Hydroxy-Sebacoyl Coenzyme A -> CoA + H+ + 3-Hydroxy-Sebacic Acid | peroxisome | - | - | 8295400, 14708889, 1444166
MAR05106: Production of Dodecanedioyl Carnitine | L-carnitine + Dodecanedioyl Coenzyme A <-> CoA + Dodecanedioyl Carnitine | peroxisome | - | CROT | 15060085, 18264800, 20560540
MAR05343: Fatty Acid Beta Oxidation (C17->C15), Mitochondrial | CoA + FAD + H2O + heptadecanoyl-CoA + NAD+ -> acetyl-CoA + FADH2 + H+ + NADH + pentadecanoyl-CoA | mitochondria | - | ACADVL and HADHA and HADHB | 18391478
MAR00755: Beta Oxidation of Long Chain Fatty Acid (Odd Chain) | 6 CoA + 6 FAD + 6 H2O + 6 NAD+ + pentadecanoyl-CoA -> 6 acetyl-CoA + 6 FADH2 + 6 H+ + 6 NADH + propanoyl-CoA | mitochondria | 1.3.99.3 | ACADM or ACADS | 2565344
MAR05185: Fatty Acid Beta Oxidation (C15->C13), Mitochondrial | CoA + FAD + H2O + NAD+ + pentadecanoyl-CoA -> acetyl-CoA + FADH2 + H+ + NADH + Tridecanoyl Coenzyme A | mitochondria | - | ACADVL and HADHA and HADHB | 18391478
MAR05110: Fatty Acid Beta Oxidation (C13->C11), Mitochondrial | CoA + FAD + H2O + NAD+ + Tridecanoyl Coenzyme A -> acetyl-CoA + FADH2 + H+ + NADH + Undecanoyl Coenzyme A | mitochondria | - | ACADVL and HADHA and HADHB | 18391478
MAR05030: Fatty Acid Beta Oxidation (C11->C9), Mitochondrial | CoA + FAD + H2O + NAD+ + Undecanoyl Coenzyme A -> acetyl-CoA + FADH2 + H+ + NADH + Nonanoyl Coenzyme A | mitochondria | - | ACADM and ECHS1 and HADH and ACAA2 | 18391478
MAR06347: Fatty Acid Beta Oxidation (C9->C7), Mitochondrial | CoA + FAD + H2O + NAD+ + Nonanoyl Coenzyme A -> acetyl-CoA + FADH2 + H+ + NADH + Heptanoyl Coenzyme A | mitochondria | - | ACADM and ECHS1 and HADH and ACAA2 | 18391478
MAR06319: Fatty Acid Beta Oxidation (C7->C5), Mitochondrial | CoA + FAD + H2O + NAD+ + Heptanoyl Coenzyme A -> acetyl-CoA + FADH2 + H+ + NADH + Pentanoyl Coenzyme A | mitochondria | - | ACADM and ECHS1 and HADH and ACAA2 | 18391478
MAR05988: Fatty Acid Beta Oxidation (C5->C3), Mitochondrial | CoA + FAD + H2O + NAD+ + Pentanoyl Coenzyme A -> acetyl-CoA + FADH2 + H+ + NADH + propanoyl-CoA | mitochondria | - | ACADS and ECHS1 and HADH and ACAA2 | 10200137
MAR05356: Fatty Acid Beta Oxidation (C18:2->C16:2), Mitochondrial | CoA + FAD + H2O + linoleoyl-CoA + NAD+ -> acetyl-CoA + FADH2 + H+ + NADH + 7,10-Hexadecadienoyl Coenzyme A | mitochondria | - | ACADVL and HADHA and HADHB | -
MAR05191: Fatty Acid Beta Oxidation (C16:2->C14:2), Mitochondrial | CoA + FAD + H2O + NAD+ + 7,10-Hexadecadienoyl Coenzyme A -> acetyl-CoA + FADH2 + H+ + NADH + 5,8-Tetradecadienoyl Coenzyme A | mitochondria | - | ACADVL and HADHA and HADHB | 20195903, 20490924, 17143551
MAR05357: Fatty Acid Beta Oxidation (C18:2->C18:2Oh), Mitochondrial | FAD + H2O + linoleoyl-CoA -> FADH2 + 3-Hydroxyoctadecadienoyl Coenzyme A | mitochondria | - | ACADVL and HADHA | 9510849
MAR06688: Transport of 3-Hydroxyoctadecadienoyl Coenzyme A from Mitochondria into Cytosol | 3-Hydroxyoctadecadienoyl Coenzyme A [mitochondria] <-> 3-Hydroxyoctadecadienoyl Coenzyme A [cytosol] | several | - | DBI | 20511713, 11859412, 16908521, 8001684
MAR05380: Fatty Acid Beta Oxidation (C22:5->C22:6), Mitochondrial | (4Z,7Z,10Z,13Z,16Z)-docosapentaenoyl-CoA + FAD -> FADH2 + 2,4,7,10,13,16-Docosahexenoyl Coenzyme A | mitochondria | - | ACADVL | 17374501
MAR05404: Fatty Acid Beta Oxidation (C22:6->C22:5), Mitochondrial | H+ + NADPH + 2,4,7,10,13,16-Docosahexenoyl Coenzyme A -> NADP+ + 3,7,10,13,16-Docosapentenoyl Coenzyme A | mitochondria | - | DECR1 | 7818482
MAR05383: Isomerization (C22:5), Mitochondrial | 3,7,10,13,16-Docosapentenoyl Coenzyme A -> 2,7,10,13,16-Docosapentenoyl Coenzyme A | mitochondria | - | ECI1 | 15351645
MAR05378: Fatty Acid Beta Oxidation (C22:5->C20:4), Mitochondrial | CoA + H2O + NAD+ + 2,7,10,13,16-Docosapentenoyl Coenzyme A -> acetyl-CoA + H+ + NADH + 5,8,11,14-Eicosatetraenoyl Coenzyme A | mitochondria | - | HADHA and HADHB | 20195903, 20490924, 17143551
MAR05373: Fatty Acid Beta Oxidation (C20:4->C18:4), Mitochondrial | CoA + FAD + H2O + NAD+ + 5,8,11,14-Eicosatetraenoyl Coenzyme A -> acetyl-CoA + FADH2 + H+ + NADH + 3,6,9,12-Octadecatetraenoyl Coenzyme A | mitochondria | - | ACADVL and HADHA and HADHB | 20195903, 20490924, 17143551
MAR05367: Isomerization of (C18:4), Mitochondrial | 3,6,9,12-Octadecatetraenoyl Coenzyme A -> 2,6,9,12-Octadecatetraenoyl Coenzyme A | mitochondria | - | ECI1 | 15351645
MAR05360: Fatty Acid Beta Oxidation (C18:4->C16:3), Mitochondrial | CoA + H2O + NAD+ + 2,6,9,12-Octadecatetraenoyl Coenzyme A -> acetyl-CoA + H+ + NADH + 4,7,10-Hexadecatrienoyl Coenzyme A | mitochondria | - | HADHA and HADHB | 20195903, 20490924, 17143551
MAR05408: Fatty Acid Beta Oxidation (C22:6->C22:7), Mitochondrial | (4Z,7Z,10Z,13Z,16Z,19Z)-docosahexaenoyl-CoA + FAD -> FADH2 + 2,4,7,10,13,16,19-Docosaheptenoyl Coenzyme A | mitochondria | - | ACADVL | 17374501
MAR05412: Fatty Acid Beta Oxidation (C22:7->C22:6), Mitochondrial | H+ + NADPH + 2,4,7,10,13,16,19-Docosaheptenoyl Coenzyme A -> NADP+ + 3,7,10,13,16,19-Docosahexenoyl Coenzyme A | mitochondria | - | DECR1 | 7818482
MAR05410: Isomerization (C22:6), Mitochondrial | 3,7,10,13,16,19-Docosahexenoyl Coenzyme A -> 2,7,10,13,16,19-Docosahexenoyl Coenzyme A | mitochondria | - | ECI1 | 15351645
MAR05403: Fatty Acid Beta Oxidation (C22:6->C20:5), Mitochondrial | CoA + H2O + NAD+ + 2,7,10,13,16,19-Docosahexenoyl Coenzyme A -> acetyl-CoA + H+ + NADH + 5,8,11,14,17-Eicosapentenoyl Coenzyme A | mitochondria | - | ACADVL and HADHA and HADHB | 20195903, 20490924, 17143551
MAR05376: Fatty Acid Beta Oxidation (C20:5->C18:5), Mitochondrial | CoA + FAD + H2O + NAD+ + 5,8,11,14,17-Eicosapentenoyl Coenzyme A -> acetyl-CoA + FADH2 + H+ + NADH + 3,6,9,12,15-Octadecapentenoyl Coenzyme A | mitochondria | - | ACADVL and HADHA and HADHB | 20195903, 20490924, 17143551
MAR05370: Isomerization (C18:5), Mitochondrial | 3,6,9,12,15-Octadecapentenoyl Coenzyme A -> 2,6,9,12,15-Octadecapentenoyl Coenzyme A | mitochondria | - | ECI1 | 15351645
MAR05369: Fatty Acid Beta Oxidation (C18:5->C16:4), Mitochondrial | CoA + H2O + NAD+ + 2,6,9,12,15-Octadecapentenoyl Coenzyme A -> acetyl-CoA + H+ + NADH + 4,7,10,13-Hexadecatetraenoyl Coenzyme A | mitochondria | - | ACADVL and HADHA and HADHB | 20195903, 20490924, 17143551
MAR11752: Hydrolysis of 5, 8, 11, 14, 17-Eicosapentenoylcoa to 5, 8, 11, 14, 17-Eicosapentenoic Acid | H2O + 5,8,11,14,17-Eicosapentenoyl Coenzyme A -> CoA + H+ + 5,8,11,14,17-Eicosapentenoic Acid | mitochondria | 3.1.2.2 | ACOT7 or ACOT8 or ACOT13 or ACOT2 | 11755680
MAR05428: Fatty Acid Beta Oxidation (C24:1->C22:1), Peroxisomal | (15Z)-tetracosenoyl-CoA + CoA + H2O + NAD+ + O2 -> acetyl-CoA + H+ + H2O2 + NADH + 13-Docosenoyl Coenzyme A | peroxisome | - | ACAA1 and EHHADH and HSD17B4 and ACOX1 | 20626744
MAR05377: Fatty Acid Beta Oxidation (C22:1->C20:1), Peroxisomal | CoA + H2O + NAD+ + O2 + 13-Docosenoyl Coenzyme A -> acetyl-CoA + H+ + H2O2 + NADH + 11-Eicosenoyl Coenzyme A | peroxisome | - | ACAA1 and EHHADH and HSD17B4 and ACOX1 | 20626744
MAR05372: Fatty Acid Beta Xoidation (C20:1->C18:1), Peroxisomal | CoA + H2O + NAD+ + O2 + 11-Eicosenoyl Coenzyme A -> acetyl-CoA + H+ + H2O2 + NADH + 9-Octadecenoyl Coenzyme A | peroxisome | - | ACAA1 and EHHADH and HSD17B4 and ACOX1 | 20626744, 3821403
MAR05350: Fatty Acid Beta Xoidation (C18:1->C16:1), Peroxisomal | CoA + H2O + NAD+ + O2 + 9-Octadecenoyl Coenzyme A -> acetyl-CoA + H+ + H2O2 + NADH + 7-Hexadecenoyl Coenzyme A | peroxisome | - | ACAA1 and EHHADH and HSD17B4 and ACOX1 | 10709653, 11296696, 11330072, 16766224, 3821403
MAR05189: Fatty Acid Beta Xoidation (C16:1->C14:1), Peroxisomal | CoA + H2O + NAD+ + O2 + 7-Hexadecenoyl Coenzyme A -> acetyl-CoA + H+ + H2O2 + NADH + 5-Tetradecenoyl Coenzyme A | peroxisome | - | ACAA1 and EHHADH and HSD17B4 and ACOX1 | 10709653, 11296696, 11330072, 16766224
MAR05119: Fatty Acid Beta Xoidation (C14:1->C12:1), Peroxisomal | CoA + H2O + NAD+ + O2 + 5-Tetradecenoyl Coenzyme A -> (3Z)-dodecenoyl-CoA + acetyl-CoA + H+ + H2O2 + NADH | peroxisome | - | ACAA1 and EHHADH and HSD17B4 and ACOX1 | 10709653, 11296696, 11330072, 16766224
MAR05999: Fatty Acid Beta Oxidation (C5->C5Oh), Mitochondrial | 3-methylcrotonyl-CoA + H2O -> 3-Hydroxyisovaleryl Coenzyme A | mitochondria | - | - | 8582058
MAR06503: Transport of 3-Hydroxyisovalerylcoa from Mitochondria into the Cytosol | 3-Hydroxyisovaleryl Coenzyme A [mitochondria] <-> 3-Hydroxyisovaleryl Coenzyme A [cytosol] | several | - | DBI | 20511713, 11859412, 16908521, 8001684
MAR06452: Fatty Acid Beta Oxidation Trans (C18:2->C16:2), Mitochondrial | (6Z,9Z)-octadecadienoyl-CoA + CoA + FAD + H2O + NAD+ -> acetyl-CoA + FADH2 + H+ + NADH + Trans7,10-Hexadecadienoyl Coenzyme A | mitochondria | - | ACADVL and HADHA and HADHB | 20195903, 20490924, 17143551
MAR05192: Fatty Acid Beta Oxidation (C16:2->C16:2Oh), Mitochondrial | FAD + H2O + Trans7,10-Hexadecadienoyl Coenzyme A -> FADH2 + 3-Hydroxy Trans7,10-Hexadecadienoyl Coenzyme A | mitochondria | - | ACADVL and HADHA | 21281499
MAR04616: Transport of 3-Hydroxy Trans7, 10-Hexadecadienoylcoa from Mitochondria into Cytosol | 3-Hydroxy Trans7,10-Hexadecadienoyl Coenzyme A [mitochondria] <-> 3-Hydroxy Trans7,10-Hexadecadienoyl Coenzyme A [cytosol] | several | - | DBI | 20511713, 11859412, 16908521, 8001684
MAR06449: Fatty Acid Beta Oxidation Trans (C16:2->C14:2), Mitochondrial | CoA + FAD + H2O + NAD+ + Trans7,10-Hexadecadienoyl Coenzyme A -> acetyl-CoA + FADH2 + H+ + NADH + Trans5,8Tetradecadienoyl Coenzyme A | mitochondria | - | ACADVL and HADHA and HADHB | 20195903, 20490924, 17143551
MAR05176: Fatty Acid Beta Oxidation (C14:2->C14:2Oh), Mitochondrial | FAD + H2O + Trans5,8Tetradecadienoyl Coenzyme A -> FADH2 + 3-Hydroxy Trans5,8Tetradecadienoyl Coenzyme A | mitochondria | - | ACADVL and HADHA | 21281499
MAR04578: Transport of 3-Hydroxytetradeca Dienoyl Coenzyme A from Mitochondria into Cytosol | 3-Hydroxy Trans5,8Tetradecadienoyl Coenzyme A [mitochondria] <-> 3-Hydroxy Trans5,8Tetradecadienoyl Coenzyme A [cytosol] | several | - | DBI | 20511713, 11859412, 16908521, 8001684
MAR06437: Fatty Acid Beta Oxidation Trans (C14:2->C12:2), Mitochondrial | CoA + FAD + H2O + NAD+ + Trans5,8Tetradecadienoyl Coenzyme A -> acetyl-CoA + FADH2 + H+ + NADH + Trans3,6Dodecadienoyl Coenzyme A | mitochondria | - | ACADVL and HADHA and HADHB | 20195903, 20490924, 17143551
MAR06418: Isomerization Trans (C12:2), Mitochondrial | Trans3,6Dodecadienoyl Coenzyme A -> Trans2,6Dodecadienoyl Coenzyme A | mitochondria | - | ECI1 | 15351645
MAR06407: Fatty Acid Beta Oxidation Trans (C12:2->C10:1), Mitochondrial | CoA + H2O + NAD+ + Trans2,6Dodecadienoyl Coenzyme A -> acetyl-CoA + H+ + NADH + Trans4Decenoyl Coenzyme A | mitochondria | - | ECHS1 and HADH and ACAA2 | 20195903, 20490924, 17143551
MAR06378: Fatty Acid Beta Oxidation Trans (C10:1->C10:2), Mitochondrial | FAD + Trans4Decenoyl Coenzyme A -> FADH2 + Cis2Trans4Decadienoyl Coenzyme A | mitochondria | - | ACADM | 15337167
MAR06390: Fatty Acid Beta Oxidation Trans (C10:2->C10:1), Mitochondrial | H+ + NADPH + Cis2Trans4Decadienoyl Coenzyme A -> NADP+ + trans-3-decenoyl-CoA | mitochondria | - | DECR1 | 7818482
MAR11736: Hydrolysis of Trans7, 10-Hexadecadienoylcoa to 7Z, 10Z-Hexadecadienoic Acid | H2O + Trans7,10-Hexadecadienoyl Coenzyme A -> CoA + H+ + 7Z,10Z-Hexadecadienoic Acid | mitochondria | 3.1.2.2 | ACOT7 or ACOT8 or ACOT13 or ACOT2 | 11755680
MAR06485: Transport of Glutaryl Coenzyme A from Mitochondria into Cytosol | glutaryl-CoA [mitochondria] <-> glutaryl-CoA [cytosol] | several | - | DBI | 20511713, 11859412, 16908521, 8001684
MAR06593: Transport of Isovaleryl Coenzyme A from Mitochondria into Cytosol | isovaleryl-CoA [mitochondria] -> isovaleryl-CoA [cytosol] | several | - | DBI | 20511713, 11859412, 16908521, 8001684
MAR06604: Uptake of Vaccenic Acid | ATP [cytosol] + cis-vaccenic acid [extracellular] + CoA [cytosol] -> AMP [cytosol] + PPi [cytosol] + 11-Octadecenoyl Coenzyme A [cytosol] | several | - | SLC27A5 or SLC27A6 or SLC27A1 or SLC27A2 or SLC27A3 or SLC27A4 | 16868315, 17901542, 16357361, 17495600 Closed in the default model.
MAR06706: Transport of 3-Hydroxy-Octadecenoyl Carnitine into Extra Cellular Space | 3-Hydroxy-Octadecenoyl Carnitine [cytosol] -> 3-Hydroxy-Octadecenoyl Carnitine [extracellular] | several | - | - | 19720082 Closed in the default model.
MAR06846: Activation of Succinate | ATP + CoA + succinate -> AMP + PPi + succinyl-CoA | cytosol | - | - | 16103133 Closed in the default model.
MAR06853: Transport of Myristoyl Carnitine into Extra Cellular Space | tetradecenoylcarnitine(5) [cytosol] -> tetradecenoylcarnitine(5) [extracellular] | several | - | - | 19720082 Closed in the default model.
MAR06857: Transport of Tetradecenoyl Carnitine into Extra Cellular Space | Tetradecenoyl Carnitine [cytosol] -> Tetradecenoyl Carnitine [extracellular] | several | - | - | 19720082 Closed in the default model.
MAR09948: Acylcoa Hydrolase, Cis, Cis-11, 14-Eicosadienoyl Coenzyme A | (11Z,14Z)-eicosadienoyl-CoA + H2O -> CoA + H+ + Cis,Cis-11,14-Eicosadienoic Acid | cytosol | 3.1.2.2 | - | -
MAR09949: Acylcoa Hydrolase, Cytosolic | H2O + hexanoyl-CoA -> CoA + H+ + Hexanoate (N-C6:0) | cytosol | 3.1.2.2 | - | - Closed in the default model.
MAR09950: Hydrolysis of Tetradecadienoyl Coenzyme A to Cis-5, 8-Tetradecadienoic Acid | H2O + Tetradecadienoyl Coenzyme A -> CoA + H+ + Cia-5,8, Tetradecadienoic Acid | cytosol | 3.1.2.2 | - | - Closed in the default model.
MAR11294: Hydrolysis of Fatty Acyl Coenzyme A (14:1) | H2O + Tetradecenoyl Coenzyme A (N-C14:1) -> (9E)-tetradecenoic acid + CoA + H+ | cytosol | - | ACOT1 | - Closed in the default model.
MAR11544: Formation of Hexanoic Acid | H2O + hexanoyl-CoA -> CoA + H+ + hexanoic acid | cytosol | - | - | 8371066 Closed in the default model.
MAR11545: Formation of 5-Hydroxy-Hexanoate | H+ + hexanoic acid + NADPH + O2 -> H2O + NADP+ + 5-Hydroxyhexanoic Acid | cytosol | - | - | 8371066 Closed in the default model.
MAR11548: Formation of 7-Hydroxy-Octanoate | H+ + NADPH + O2 + octanoic acid -> H2O + NADP+ + 7-Hydroxy-Octanoate | cytosol | - | - | 8799296, 2094705 Closed in the default model.
MAR11551: Formation of Ethylmalonyl Coa | butyryl-CoA + CO2 -> H+ + Ethylmalonyl Coenzyme A | cytosol | - | - | 500826, 8283379, 22133302, 8725270 Closed in the default model.
MAR11552: Formation of Ethylmalonic Acid | H2O + Ethylmalonyl Coenzyme A -> CoA + H+ + Ethylmalonic Acid | cytosol | - | - | 500826, 8283379, 22133302, 8725270 Closed in the default model.
MAR11558: Formation of Methyl-Succinyl Coa | Ethylmalonyl Coenzyme A -> Methyl-Succinyl Coenzyme A | cytosol | 1.1.1.27 | - | 8799296, 2094705 Closed in the default model.
MAR11559: Formation of Methyl-Succinate | H2O + Methyl-Succinyl Coenzyme A -> CoA + H+ + Methyl-Succinate | cytosol | - | - | 8799296, 2094705 Closed in the default model.
MAR11744: Dehydrogenation of Heptadecanoyl Coa | FAD + heptadecanoyl-CoA -> FADH2 + Trans-Delta-2-Heptadecanoyl Coenzyme A | mitochondria | 1.3.8.8 | ACADL | -
MAR11745: Hydrolysis of Heptadecenoyl Coa | H2O + Trans-Delta-2-Heptadecanoyl Coenzyme A -> CoA + H+ + Trans-Delta-2-Heptadecanoic Acid | mitochondria | 3.1.2.2 | ACOT7 or ACOT8 or ACOT13 or ACOT2 | 11755680
MAR11749: Hydrolysis of Trans, Cis, Cis-2, 11, 14-Eicosatrienoyl Coenzyme A to Trans, Cis, Cis-2, 11, 14-Eicosatrienoic Acid | H2O + trans,cis,cis-2,11,14-eicosatrienoyl-CoA -> CoA + H+ + Trans,Cis,Cis-2,11,14-Eicosatrienoic Acid | cytosol | 3.1.2.2 | ACOT7 or ACOT13 or ACOT11 or ACOT1 | 11755680 Closed in the default model.
MAR00562: Electron Transfer Flavoprotein | FADH2 + Electron Transfer Flavoprotein Oxidized -> FAD + Electron Transfer Flavoprotein Reduced | mitochondria | - | ETFB and ETFA | 3170610, 7601336
MAR00563: Electron Transfer Flavoprotein-Ubiquinone Oxidoreductase | ubiquinone + Electron Transfer Flavoprotein Reduced -> ubiquinol + Electron Transfer Flavoprotein Oxidized | mitochondria | 1.5.5.1 | ETFDH | 10444348, 12049629
MAR01675: Peroxisomal Acyl Coenzyme A Thioesterase | H2O + phytanoyl-CoA -> CoA + H+ + Phytanate | peroxisome | - | ACOT2 | 10944470
MAR05323: Fatty Acid Activation (C16Br), Peroxisomal | ATP + CoA + Phytanate -> AMP + phytanoyl-CoA + PPi | peroxisome | - | SLC27A2 | 11591435
Boundary reactions, extracellular, both ways: Cis,Cis-11,14-Eicosadienoic Acid.